A KEGG organism pathway
Organism: Nostoc sp. PCC 7107 (Prokaryotes > Bacteria > Cyanobacteriota > Nostoc)
Derived from the reference map by orthology, which does not show that the pathway is active here.

Reaction sequence 1:
1) D-Fructose 6-phosphate => D-Glucosamine 6-phosphate. L-Glutamine + D-Fructose 6-phosphate <=> L-Glutamate + D-Glucosamine 6-phosphate (R00768, EC 2.6.1.16). Catalysed by glutamine---fructose-6-phosphate transaminase (isomerizing): Nos7107_0272.
2) D-Glucosamine 6-phosphate => alpha-D-Glucosamine 1-phosphate. alpha-D-Glucosamine 1-phosphate <=> D-Glucosamine 6-phosphate (R02060, EC 5.4.2.10). Catalysed by phosphoglucosamine mutase: Nos7107_4170.
3) alpha-D-Glucosamine 1-phosphate => N-Acetyl-alpha-D-glucosamine 1-phosphate. Acetyl-CoA + alpha-D-Glucosamine 1-phosphate <=> CoA + N-Acetyl-alpha-D-glucosamine 1-phosphate (R05332, EC 2.3.1.157). Catalysed by bifunctional UDP-N-acetylglucosamine pyrophosphorylase / glucosamine-1-phosphate N-acetyltransferase: Nos7107_3855.
4) N-Acetyl-alpha-D-glucosamine 1-phosphate => UDP-N-acetyl-alpha-D-glucosamine. UTP + N-Acetyl-alpha-D-glucosamine 1-phosphate <=> Diphosphate + UDP-N-acetyl-alpha-D-glucosamine (R00416, EC 2.7.7.23). Catalysed by bifunctional UDP-N-acetylglucosamine pyrophosphorylase / glucosamine-1-phosphate N-acetyltransferase: Nos7107_3855.
5) UDP-N-acetyl-alpha-D-glucosamine => UDP-N-acetyl-3-(1-carboxyvinyl)-D-glucosamine. Phosphoenolpyruvate + UDP-N-acetyl-alpha-D-glucosamine <=> UDP-N-acetyl-3-(1-carboxyvinyl)-D-glucosamine + Orthophosphate (R00660, EC 2.5.1.7). Catalysed by UDP-N-acetylglucosamine 1-carboxyvinyltransferase: Nos7107_4567.
6) UDP-N-acetyl-3-(1-carboxyvinyl)-D-glucosamine => UDP-N-acetylmuramate. UDP-N-acetylmuramate + NAD+ <=> UDP-N-acetyl-3-(1-carboxyvinyl)-D-glucosamine + NADH + H+ (R03191, EC 1.3.1.98). Catalysed by UDP-N-acetylmuramate dehydrogenase: Nos7107_2270. Alternatively: UDP-N-acetylmuramate + NADP+ <=> UDP-N-acetyl-3-(1-carboxyvinyl)-D-glucosamine + NADPH + H+ (R03192, EC 1.3.1.98). Catalysed by UDP-N-acetylmuramate dehydrogenase: Nos7107_2270.

Reaction sequence 2:
1) D-Fructose 6-phosphate <=> D-Mannose 6-phosphate. D-Mannose 6-phosphate <=> D-Fructose 6-phosphate (R00772, EC 5.3.1.8). Catalysed by mannose-6-phosphate isomerase: Nos7107_2678, Nos7107_5207.
2) D-Mannose 6-phosphate <=> D-Mannose 1-phosphate (R01818, EC 5.4.2.8). Catalysed by mannose-1-phosphate guanylyltransferase / phosphomannomutase: Nos7107_1926.
3) D-Mannose 1-phosphate => GDP-mannose. GTP + D-Mannose 1-phosphate <=> Diphosphate + GDP-mannose (R00885, EC 2.7.7.13). Catalysed by mannose-1-phosphate guanylyltransferase: Nos7107_1230; mannose-1-phosphate guanylyltransferase / phosphomannomutase: Nos7107_1926.
4) GDP-mannose => GDP-4-dehydro-6-deoxy-D-mannose. GDP-mannose <=> GDP-4-dehydro-6-deoxy-D-mannose + H2O (R00888, EC 4.2.1.47). Catalysed by GDPmannose 4,6-dehydratase: Nos7107_3322, Nos7107_5004.
5) GDP-4-dehydro-6-deoxy-D-mannose => GDP-4-amino-4,6-dideoxy-alpha-D-mannose. GDP-4-amino-4,6-dideoxy-alpha-D-mannose + 2-Oxoglutarate <=> GDP-4-dehydro-6-deoxy-D-mannose + L-Glutamate (R10460, EC 2.6.1.102). Catalysed by perosamine synthetase: Nos7107_0142, Nos7107_0806, Nos7107_0810.

Reaction sequence 3:
1) D-Glucose 1-phosphate => dTDP-glucose. dTTP + D-Glucose 1-phosphate <=> Diphosphate + dTDP-glucose (R02328, EC 2.7.7.24). Catalysed by glucose-1-phosphate thymidylyltransferase: Nos7107_5010.
2) dTDP-glucose => dTDP-4-oxo-6-deoxy-D-glucose. dTDP-glucose <=> dTDP-4-oxo-6-deoxy-D-glucose + H2O (R06513, EC 4.2.1.46). Catalysed by dTDP-glucose 4,6-dehydratase: Nos7107_5009.
3) dTDP-4-oxo-6-deoxy-D-glucose <=> dTDP-4-dehydro-beta-L-rhamnose (R06514, EC 5.1.3.13). Catalysed by dTDP-4-dehydrorhamnose 3,5-epimerase: Nos7107_1293.
4) dTDP-4-dehydro-beta-L-rhamnose => dTDP-L-rhamnose. dTDP-L-rhamnose + NADP+ <=> dTDP-4-dehydro-beta-L-rhamnose + NADPH + H+ (R02777, EC 1.1.1.133). Catalysed by dTDP-4-dehydrorhamnose reductase: Nos7107_0180.

Reaction sequence 4 (genes listed for only part of it):
1) alpha-D-Glucose => alpha-D-Glucose 6-phosphate. ATP + alpha-D-Glucose <=> ADP + alpha-D-Glucose 6-phosphate (R01786, EC 2.7.1.2). Catalysed by glucokinase: Nos7107_0535; glucokinase: Nos7107_0626, Nos7107_1587. Alternatively: Polyphosphate + alpha-D-Glucose <=> Polyphosphate + alpha-D-Glucose 6-phosphate (R02189, EC 2.7.1.63). Catalysed by polyphosphate glucokinase: Nos7107_0394.
2) alpha-D-Glucose 6-phosphate => D-Glucose 1-phosphate. Reaction R00959. No gene is listed for this step.
3) D-Glucose 1-phosphate => UDP-glucose. UTP + D-Glucose 1-phosphate <=> Diphosphate + UDP-glucose (R00289, EC 2.7.7.9). Catalysed by UTP---glucose-1-phosphate uridylyltransferase: Nos7107_2317.

Reaction sequence 5 (genes listed for only part of it):
1) UDP-glucose => UDP-glucuronate. UDP-glucose + H2O + 2 NAD+ <=> UDP-glucuronate + 2 NADH + 2 H+ (R00286, EC 1.1.1.22). Catalysed by UDPglucose 6-dehydrogenase: Nos7107_2528.
2) UDP-glucuronate => UDP-D-xylose. UDP-glucuronate <=> UDP-D-xylose + CO2 (R01384, EC 4.1.1.35). Catalysed by UDP-glucuronate decarboxylase: Nos7107_2527.
3) UDP-D-xylose <=> UDP-L-arabinose. Reaction R01473. No gene is listed for this step.

Further reactions:
* D-Glucose 1-phosphate => CDP-glucose. CTP + D-Glucose 1-phosphate <=> Diphosphate + CDP-glucose (R00956, EC 2.7.7.33). Catalysed by glucose-1-phosphate cytidylyltransferase: Nos7107_1300.
* UDP-N-acetyl-alpha-D-glucosamine => UDP-N-acetyl-2-amino-2-deoxy-D-glucuronate. UDP-N-acetyl-alpha-D-glucosamine + 2 NAD+ + H2O <=> UDP-N-acetyl-2-amino-2-deoxy-D-glucuronate + 2 NADH + 2 H+ (R00421, EC 1.1.1.136). Catalysed by UDP-N-acetyl-D-glucosamine dehydrogenase: Nos7107_0796.
* UDP-2-acetamido-3-amino-2,3-dideoxy-alpha-D-glucuronate => UDP-2,3-diacetamido-2,3-dideoxy-alpha-D-glucuronate. Acetyl-CoA + UDP-2-acetamido-3-amino-2,3-dideoxy-alpha-D-glucuronate <=> CoA + UDP-2,3-diacetamido-2,3-dideoxy-alpha-D-glucuronate (R10100, EC 2.3.1.201). Catalysed by UDP-2-acetamido-3-amino-2,3-dideoxy-glucuronate N-acetyltransferase: Nos7107_0798.
* 1,6-Anhydro-N-acetyl-beta-muramate => N-Acetylmuramic acid 6-phosphate. ATP + 1,6-Anhydro-N-acetyl-beta-muramate + H2O <=> ADP + N-Acetylmuramic acid 6-phosphate (R12755, EC 2.7.1.170). Catalysed by anhydro-N-acetylmuramic acid kinase: Nos7107_2798.
* GDP-4-dehydro-6-deoxy-D-mannose => GDP-L-fucose. GDP-L-fucose + NADP+ <=> GDP-4-dehydro-6-deoxy-D-mannose + NADPH + H+ (R05692, EC 1.1.1.271). Catalysed by GDP-L-fucose synthase: Nos7107_5003.
* UDP-N-acetyl-alpha-D-glucosamine <=> UDP-N-acetyl-D-mannosamine (R00420, EC 5.1.3.14). Catalysed by UDP-N-acetylglucosamine 2-epimerase (non-hydrolysing): Nos7107_1942.
* UDP-glucose <=> UDP-alpha-D-galactose (R00291, EC 5.1.3.2). Catalysed by UDP-glucose 4-epimerase: Nos7107_0141, Nos7107_0800, Nos7107_1715, Nos7107_3430.
* D-Glucose 1-phosphate => ADP-glucose. ATP + D-Glucose 1-phosphate <=> Diphosphate + ADP-glucose (R00948, EC 2.7.7.27). Catalysed by glucose-1-phosphate adenylyltransferase: Nos7107_3647.
* alpha-D-Glucose 6-phosphate <=> D-Fructose 6-phosphate (R13199, EC 5.3.1.9). Catalysed by glucose-6-phosphate isomerase: Nos7107_0923.
* UDP-glucose => UDP-6-sulfoquinovose. UDP-glucose + Sulfite <=> UDP-6-sulfoquinovose + H2O (R05775, EC 3.13.1.1). Catalysed by UDP-sulfoquinovose synthase: Nos7107_3010.
* D-Fructose => D-Fructose 6-phosphate. ATP + D-Fructose <=> ADP + D-Fructose 6-phosphate (R00760, EC 2.7.1.4). Catalysed by fructokinase: Nos7107_2045.

Name of this pathway: Biosynthesis of nucleotide sugars - Nostoc sp. PCC 7107
KEGG pathway nos01250
Class: Pathway map

Modules complete in this genome:
* dTDP-L-Rha biosynthesis, Glc-1P => dTDP-L-Rha (M00793)
* UDP-GlcNAc biosynthesis, prokaryotes, Fru-6P => UDP-GlcNAc (M00909)
* UDP-MurNAc biosynthesis, Fru-6P => UDP-MurNAc (M00995)
* GDP-L-Fuc biosynthesis, GDP-Man => GDP-L-Fuc (M01016)
* GDP-D-Rha4N biosynthesis, Fru-6P => GDP-D-Rha4N (M01006)
* GDP-Man biosynthesis, Fru-6P => GDP-Man (M01000)
